# Propanoate metabolism - Bacillus megaterium WSH-002
KEGG pathway bmh00640
Organism: Bacillus megaterium WSH-002 (Prokaryotes > Bacteria > Bacilli > Priestia)
Projected from a reference pathway through KEGG orthologs, so not all of it need apply to this organism.
Class: Metabolism > Carbohydrate metabolism

Propanoyl-CoA metabolism, propanoyl-CoA => succinyl-CoA (module M00741, partly present):
Step 1: Propanoyl-CoA => (S)-Methylmalonyl-CoA. ATP + Propanoyl-CoA + HCO3- <=> ADP + Orthophosphate + (S)-Methylmalonyl-CoA (R01859, EC 6.4.1.3). Catalysed by propionyl-CoA carboxylase beta subunit: BMWSH_0808.
Step 2: (S)-Methylmalonyl-CoA <=> (R)-Methylmalonyl-CoA. (R)-Methylmalonyl-CoA <=> (S)-Methylmalonyl-CoA (R02765, EC 5.1.99.1). Catalysed by methylmalonyl-CoA/ethylmalonyl-CoA epimerase: BMWSH_0807.
Step 3: (R)-Methylmalonyl-CoA <=> Succinyl-CoA (R00833, EC 5.4.99.2). Catalysed by methylmalonyl-CoA mutase: BMWSH_0800, mutA (BMWSH_0801).

Further reactions:
  3-Oxopropanoate => Acetyl-CoA. 3-Oxopropanoate + CoA + NAD+ <=> Acetyl-CoA + CO2 + NADH + H+ (R00705, EC 1.2.1.18, 1.2.1.27). Catalysed by malonate-semialdehyde dehydrogenase (acetylating) / methylmalonate-semialdehyde dehydrogenase: iolA (BMWSH_0814), mmsA2 (BMWSH_4751).
  3-Oxopropanoate => Acetyl-CoA. 3-Oxopropanoate + CoA + NADP+ <=> Acetyl-CoA + CO2 + NADPH + H+ (R00706, EC 1.2.1.18). Catalysed by malonate-semialdehyde dehydrogenase (acetylating) / methylmalonate-semialdehyde dehydrogenase: iolA, mmsA2.
  Propanoyl-CoA <=> Propionyladenylate. Propionyladenylate + CoA <=> AMP + Propanoyl-CoA (R00926, EC 6.2.1.1). Catalysed by acetyl-CoA synthetase: acsA (BMWSH_0436), ytcI (BMWSH_2756).
  Propionyladenylate <=> Propanoate. ATP + Propanoate <=> Diphosphate + Propionyladenylate (R01354, EC 6.2.1.1). Catalysed by acetyl-CoA synthetase: acsA, ytcI.
  Propanoyl phosphate <=> Propanoyl-CoA. Propanoyl-CoA + Orthophosphate <=> Propanoyl phosphate + CoA (R00921, EC 2.3.1.8). Catalysed by phosphate acetyltransferase: eutD (BMWSH_0077).
  Thiamin diphosphate + 2-Oxobutanoate => 2-(alpha-Hydroxypropyl)thiamine diphosphate. 2-Oxobutanoate + Thiamin diphosphate <=> 2-(alpha-Hydroxypropyl)thiamine diphosphate + CO2 (R10996, EC 1.2.4.4). Catalysed by 2-oxoisovalerate dehydrogenase E1 component subunit alpha: bfmbAa (BMWSH_0796); 2-oxoisovalerate dehydrogenase E1 component subunit beta: bkdAB (BMWSH_0797).
  2-(alpha-Hydroxypropyl)thiamine diphosphate + Enzyme N6-(lipoyl)lysine <=> Enzyme N6-(S-propyldihydrolipoyl)lysine + Thiamin diphosphate (R10997, EC 1.2.4.4). Catalysed by 2-oxoisovalerate dehydrogenase E1 component subunit alpha: bfmbAa; 2-oxoisovalerate dehydrogenase E1 component subunit beta: bkdAB.
  Enzyme N6-(S-propyldihydrolipoyl)lysine => Enzyme N6-(dihydrolipoyl)lysine + Propanoyl-CoA. Propanoyl-CoA + Enzyme N6-(dihydrolipoyl)lysine <=> CoA + Enzyme N6-(S-propyldihydrolipoyl)lysine (R10998, EC 2.3.1.168). Catalysed by 2-oxoisovalerate dehydrogenase E2 component (dihydrolipoyl transacylase): BMWSH_0798.
  Enzyme N6-(dihydrolipoyl)lysine => Enzyme N6-(lipoyl)lysine. Enzyme N6-(dihydrolipoyl)lysine + NAD+ <=> Enzyme N6-(lipoyl)lysine + NADH + H+ (R07618, EC 1.8.1.4). Catalysed by dihydrolipoyl dehydrogenase: lpdV (BMWSH_0795), pdhD (BMWSH_3881), acoL (BMWSH_3375).
  Propanoate <=> Propanoyl phosphate. ATP + Propanoate <=> ADP + Propanoyl phosphate (R01353, EC 2.7.2.1). Catalysed by acetate kinase: ackA (BMWSH_0456).
  Propenoyl-CoA => Propanoyl-CoA. Propanoyl-CoA + NADP+ <=> Propenoyl-CoA + NADPH + H+ (R00919, EC 1.3.1.-). Catalysed by acrylyl-CoA reductase (NADPH): yhfP (BMWSH_4691).
  beta-Alanine <=> 3-Oxopropanoate. beta-Alanine + 2-Oxoglutarate <=> 3-Oxopropanoate + L-Glutamate (R00908, EC 2.6.1.19). Catalysed by 4-aminobutyrate aminotransferase: BMWSH_2861, BMWSH_4168, gabT (BMWSH_4298); 4-aminobutyrate aminotransferase / (S)-3-amino-2-methylpropionate transaminase / 5-aminovalerate transaminase: Aminotransferase (BMWSH_1154).
  Acetyl-CoA => Malonyl-CoA. ATP + Acetyl-CoA + HCO3- <=> ADP + Orthophosphate + Malonyl-CoA (R00742, EC 6.4.1.2). Catalysed by acetyl-CoA carboxylase, biotin carboxylase subunit: yngH (BMWSH_0939), BMWSH_0774, accC (BMWSH_2726); acetyl-CoA carboxylase carboxyl transferase subunit alpha: accA (BMWSH_0475); acetyl-CoA carboxylase carboxyl transferase subunit beta: accD (BMWSH_0474); acetyl-CoA carboxylase biotin carboxyl carrier protein: accB (BMWSH_0773), oadA (BMWSH_2725).
  (S)-Methylmalonate semialdehyde => Propanoyl-CoA. (S)-Methylmalonate semialdehyde + CoA + NAD+ <=> Propanoyl-CoA + CO2 + NADH + H+ (R00935, EC 1.2.1.27). Catalysed by malonate-semialdehyde dehydrogenase (acetylating) / methylmalonate-semialdehyde dehydrogenase: iolA, mmsA2.
  Succinate <=> Succinyl-CoA. ATP + Succinate + CoA <=> ADP + Orthophosphate + Succinyl-CoA (R00405, EC 6.2.1.5). Catalysed by succinyl-CoA synthetase alpha subunit: sucD (BMWSH_1022); succinyl-CoA synthetase beta subunit: sucC (BMWSH_1021).
  2-Hydroxybutanoic acid <=> 2-Oxobutanoate. 2-Hydroxybutanoic acid + NAD+ <=> 2-Oxobutanoate + NADH + H+ (R01000, EC 1.1.1.27). Catalysed by L-lactate dehydrogenase: ldh (BMWSH_4712).
  Glycerone phosphate => Methylglyoxal. Glycerone phosphate <=> Methylglyoxal + Orthophosphate (R01016, EC 4.2.3.3). Catalysed by methylglyoxal synthase: mgsA (BMWSH_3845).
  Hydroxyacetone => Propane-1,2-diol. Propane-1,2-diol + NAD+ <=> Hydroxyacetone + NADH + H+ (R10717, EC 1.1.1.6). Catalysed by glycerol dehydrogenase: gldA (BMWSH_3464).
  (S)-Lactaldehyde <=> Methylglyoxal. (S)-Lactaldehyde + NADP+ <=> Methylglyoxal + NADPH + H+ (R02260, EC 1.1.1.283). Catalysed by methylglyoxal/glyoxal reductase: BMWSH_4330, ytbE (BMWSH_4177).
  (S)-Lactaldehyde <=> Methylglyoxal. (S)-Lactaldehyde + NAD+ <=> Methylglyoxal + NADH + H+ (R10715, EC 1.1.1.6). Catalysed by glycerol dehydrogenase: gldA.
